cob(II)yrinate a,c-diamide biosynthesis II (late cobalt incorporation) in an organism or community that the file does not name
Subsystem of gapseq_com (YunliEricHsieh/IMIC), a genome-scale metabolic model of an organism or community that the file does not name. It holds 12 reactions and 21 genes.
The model file names no subsystems; reactions are grouped by the subsystem or pathway that their identifiers have in BiGG, VMH, KEGG or MetaCyc, so a group may be only a fragment of its pathway.

1. R05814
   Cobalt-precorrin 8-c0 → Cobyrinate-c0  (c 8)
   Genes: HLX50_21315

2. S-adenosyl-L-methionine:uroporphyrin-III C-methyltransferase
   2 S-Adenosyl-L-methionine-c0 + UroporphyrinogenIII-c0 → H+-c0 + 2 S-Adenosyl-homocysteine-c0 + Precorrin 2-c0  (c 8)
   Genes: HLX50_11865

3. S-adenosyl-L-methionine:uroporphyrin-III C-methyltransferase
   H+-c0 + 2 S-Adenosyl-homocysteine-c0 + Precorrin 2-c0 → 2 S-Adenosyl-L-methionine-c0 + UroporphyrinogenIII-c0  (c 8)
   Genes: HLX50_12235

4. S-adenosyl-L-methionine:uroporphyrinogen-III C-methyltransferase
   S-Adenosyl-L-methionine-c0 + UroporphyrinogenIII-c0 → H+-c0 + S-Adenosyl-homocysteine-c0 + Precorrin 1-c0  (c 8)
   Genes: HLX50_16305 or HLX50_21220

5. S-adenosyl-L-methionine:uroporphyrinogen-III C-methyltransferase
   H+-c0 + S-Adenosyl-homocysteine-c0 + Precorrin 1-c0 → S-Adenosyl-L-methionine-c0 + UroporphyrinogenIII-c0  (c 8)
   Genes: HLX50_01035 or HLX50_03260 or HLX50_03455 or HLX50_14990 or HLX50_20295 or HLX50_22670 or HLX50_20085 or HLX50_22525

6. S-adenosyl-L-methionine:precorrin-1 C-methyltransferase
   S-Adenosyl-L-methionine-c0 + Precorrin 1-c0 → S-Adenosyl-homocysteine-c0 + Precorrin 2-c0  (c 8)
   Genes: HLX50_08245 or HLX50_09565

7. S-adenosyl-L-methionine:precorrin-1 C-methyltransferase
   S-Adenosyl-homocysteine-c0 + Precorrin 2-c0 → S-Adenosyl-L-methionine-c0 + Precorrin 1-c0  (c 8)
   Genes: HLX50_01035 or HLX50_03260 or HLX50_03455 or HLX50_14990 or HLX50_20295 or HLX50_22670 or HLX50_10105

8. Precorrin 8X 11,12-methylmutase
   3 H+-c0 + Precorrin 8-c0 → Hydrogenobyrinate-c0  (c 8)
   Genes: HLX50_17435

9. R05224
   2 ATP-c0 + 2 L-Glutamine-c0 + Hydrogenobyrinate-c0 + 2 H2O-c0 → 2 H+-c0 + 2 ADP-c0 + Hydrogenobyrinate diamide-c0 + 2 L-Glutamate-c0 + 2 Phosphate-c0  (c 8)
   Genes: HLX50_12035

10. hydrogenobyrinic-acid-a,c-diamide:cobalt cobalt-ligase (ADP-forming)
   5 H+-c0 + ADP-c0 + Cob(II)yrinate diamide-c0 + Phosphate-c0 → ATP-c0 + Hydrogenobyrinate diamide-c0 + Co2+-c0 + H2O-c0  (c 8)
   Genes: HLX50_00245 or HLX50_16315

11. hydrogenobyrinic-acid-a,c-diamide:cobalt cobalt-ligase (ADP-forming)
   ATP-c0 + Hydrogenobyrinate diamide-c0 + Co2+-c0 + H2O-c0 → 5 H+-c0 + ADP-c0 + Cob(II)yrinate diamide-c0 + Phosphate-c0  (c 8)
   Genes: HLX50_17435

12. Precorrin 8X 11,12-methylmutase
   Hydrogenobyrinate-c0 → 3 H+-c0 + Precorrin 8-c0  (c 8)
   Genes: HLX50_09600

Genes: HLX50_11865, HLX50_17435, HLX50_21315, HLX50_16305, HLX50_21220, HLX50_08245, HLX50_09565, HLX50_12035, HLX50_12235, HLX50_09600, HLX50_00245, HLX50_16315, HLX50_01035, HLX50_03260, HLX50_03455, HLX50_14990, HLX50_20295, HLX50_22670, HLX50_20085, HLX50_22525, HLX50_10105